One subsystem of C_acetobutylicum (DriesClose/Validation-PaRMMoSaHN), a genome-scale metabolic model of an organism or community that the file does not name: 60 reactions and 5 genes.

1. Succinyl-CoA:acetyl-CoA C-acyltransferase, EC 2.3.1.9, 2.3.1.16
   CoA + 3-Oxoadipyl-CoA -> Acetyl-CoA + Succinyl-CoA  (cytosol)
   Genes: BCPNCO_14705 or BCPNCO_19510

2. acetyl-CoA:propanoyl-CoA 2-C-acetyltransferase, EC 2.3.1.9, 2.3.1.16
   Acetyl-CoA + Propionyl-CoA <-> CoA + 2-Methylacetoacetyl-CoA  (cytosol)
   Genes: BCPNCO_14705 or BCPNCO_19510

3. butanoyl-CoA:acetyl-CoA C-butanoyltransferase, EC 2.3.1.9, 2.3.1.16
   Acetyl-CoA + Butyryl-CoA <-> CoA + 3-Oxohexanoyl-CoA  (cytosol)
   Genes: BCPNCO_14705 or BCPNCO_19510

4. (S)-Hydroxyhexanoyl-CoA:NAD+ oxidoreductase, EC 1.1.1.35
   NAD + (S)-Hydroxyhexanoyl-CoA <-> H+ + NADH + 3-Oxohexanoyl-CoA  (cytosol)
   Genes: BCPNCO_13885

5. Octanoyl-CoA:acetyl-CoA C-acyltransferase, EC 2.3.1.9, 2.3.1.16
   Acetyl-CoA + Octanoyl-CoA <-> CoA + 3-Oxodecanoyl-CoA  (cytosol)
   Genes: BCPNCO_14705 or BCPNCO_19510

6. (S)-Hydroxydecanoyl-CoA:NAD+ oxidoreductase, EC 1.1.1.35
   NAD + (S)-Hydroxydecanoyl-CoA <-> H+ + NADH + 3-Oxodecanoyl-CoA  (cytosol)
   Genes: BCPNCO_13885

7. myristoyl-CoA:acetylCoA C-myristoyltransferase, EC 2.3.1.9, 2.3.1.16
   Acetyl-CoA + Myristoyl-CoA <-> CoA + 3-Oxopalmitoyl-CoA  (cytosol)
   Genes: BCPNCO_14705 or BCPNCO_19510

8. (S)-3-Hydroxyhexadecanoyl-CoA:NAD+ oxidoreductase, EC 1.1.1.35
   NAD + (S)-3-Hydroxyhexadecanoyl-CoA <-> H+ + NADH + 3-Oxopalmitoyl-CoA  (cytosol)
   Genes: BCPNCO_13885

9. Decanoyl-CoA:acetyl-CoA C-acyltransferase, EC 2.3.1.9, 2.3.1.16
   Acetyl-CoA + Decanoyl-CoA <-> CoA + 3-Oxododecanoyl-CoA  (cytosol)
   Genes: BCPNCO_14705 or BCPNCO_19510

10. (S)-3-Hydroxydodecanoyl-CoA:NAD+ oxidoreductase, EC 1.1.1.35
   NAD + (S)-3-Hydroxydodecanoyl-CoA <-> H+ + NADH + 3-Oxododecanoyl-CoA  (cytosol)
   Genes: BCPNCO_13885

11. Hexanoyl-CoA:acetyl-CoA C-acyltransferase, EC 2.3.1.9, 2.3.1.16
   Acetyl-CoA + Hexanoyl-CoA <-> CoA + 3-Oxooctanoyl-CoA  (cytosol)
   Genes: BCPNCO_14705 or BCPNCO_19510

12. (S)-Hydroxyoctanoyl-CoA:NAD+ oxidoreductase, EC 1.1.1.35
   NAD + (S)-Hydroxyoctanoyl-CoA <-> H+ + NADH + 3-Oxooctanoyl-CoA  (cytosol)
   Genes: BCPNCO_13885

13. rxn03796, EC 2.3.1.9, 2.3.1.16
   CoA + Benzoyl acetyl-CoA <-> H+ + Acetyl-CoA + Benzoyl-CoA  (cytosol)
   Genes: BCPNCO_14705 or BCPNCO_19510

14. Acyl-CoA:acetyl-CoA C-acyltransferase, EC 2.3.1.9, 2.3.1.16
   Acetyl-CoA + Acyl-CoA <-> CoA + 3-Oxoacyl-CoA  (cytosol)
   Genes: BCPNCO_14705 or BCPNCO_19510

15. (3S)-3-Hydroxyacyl-CoA:NAD+ oxidoreductase, EC 1.1.1.35
   NAD + (S)-3-Hydroxyacyl-CoA <-> H+ + NADH + 3-Oxoacyl-CoA  (cytosol)
   Genes: BCPNCO_13885

16. Lauroyl-CoA:acetyl-CoA C-acyltransferase, EC 2.3.1.9, 2.3.1.16
   Acetyl-CoA + Lauroyl-CoA <-> CoA + 3-Oxotetradecanoyl-CoA  (cytosol)
   Genes: BCPNCO_14705 or BCPNCO_19510

17. (S)-3-Hydroxytetradecanoyl-CoA:NAD+ oxidoreductase, EC 1.1.1.35
   H+ + NADH + 3-Oxotetradecanoyl-CoA -> NAD + (S)-3-Hydroxytetradecanoyl-CoA  (cytosol)
   Genes: BCPNCO_13885

18. (S)-3-Hydroxytetradecanoyl-CoA hydro-lyase, EC 4.2.1.74
   (S)-3-Hydroxytetradecanoyl-CoA <-> H2O + (2E)-Tetradecenoyl-CoA  (cytosol)
   Genes: BCPNCO_13905

19. rxn07681, EC 2.3.1.9, 2.3.1.16
   Acetyl-CoA + OPC6-CoA <-> CoA + 3-Oxo-OPC8-CoA  (cytosol)
   Genes: BCPNCO_14705 or BCPNCO_19510

20. rxn07680, EC 1.1.1.35
   NAD + 3-Hydroxy-OPC8-CoA <-> H+ + NADH + 3-Oxo-OPC8-CoA  (cytosol)
   Genes: BCPNCO_13885

21. rxn07685, EC 2.3.1.9, 2.3.1.16
   Acetyl-CoA + OPC4-CoA <-> CoA + 3-Oxo-OPC6-CoA  (cytosol)
   Genes: BCPNCO_14705 or BCPNCO_19510

22. rxn07684, EC 1.1.1.35
   NAD + 3-Hydroxy-OPC6-CoA <-> H+ + NADH + 3-Oxo-OPC6-CoA  (cytosol)
   Genes: BCPNCO_13885

23. rxn07689, EC 2.3.1.9, 2.3.1.16
   Acetyl-CoA + (+)-7-Isojasmonic acid CoA <-> CoA + 3-Oxo-OPC4-CoA  (cytosol)
   Genes: BCPNCO_14705 or BCPNCO_19510

24. rxn07688, EC 1.1.1.35
   NAD + 3-Hydroxy-OPC4-CoA <-> H+ + NADH + 3-Oxo-OPC4-CoA  (cytosol)
   Genes: BCPNCO_13885

25. rxn07727, EC 2.3.1.9, 2.3.1.16
   Acetyl-CoA + (4Z,7Z,10Z,13Z,16Z,19Z)-Docosahexaenoyl-CoA <-> CoA + (6Z,9Z,12Z,15Z,18Z,21Z)-3-Oxotetracosahexa-6,9,12,15,18,21-enoyl-CoA  (cytosol)
   Genes: BCPNCO_14705 or BCPNCO_19510

26. rxn07743, EC 2.3.1.9, 2.3.1.16
   Acetyl-CoA + (4Z,7Z,10Z,13Z,16Z)-Docosapentaenoyl-CoA <-> CoA + (6Z,9Z,12Z,15Z,18Z)-3-Oxotetracosapenta-6,9,12,15,18-enoyl-CoA  (cytosol)
   Genes: BCPNCO_14705 or BCPNCO_19510

27. 7-methyl-3-oxo-6-octenoyl-CoA:acetyl-CoA C-acyltransferase, EC 2.3.1.9, 2.3.1.16
   CoA + 7-Methyl-3-oxo-6-octenoyl-CoA <-> Acetyl-CoA + 5-Methylhex-4-enoyl-CoA  (cytosol)
   Genes: BCPNCO_14705 or BCPNCO_19510

28. 3-methylcrotonyl-CoA:acetyl-CoA C-acyltransferase, EC 2.3.1.9, 2.3.1.16
   CoA + 5-Methyl-3-oxo-4-hexenoyl-CoA <-> H+ + Acetyl-CoA + Dimethylacryloyl-CoA  (cytosol)
   Genes: BCPNCO_14705 or BCPNCO_19510

29. 3-Hydroxyisopentyl-CoA hydro-lyase, EC 4.2.1.17
   3-Hydroxyisovaleryl-CoA <-> H2O + H+ + Dimethylacryloyl-CoA  (cytosol)
   Genes: BCPNCO_13905

30. (S)-3-Hydroxybutanoyl-CoA:NAD+ oxidoreductase, EC 1.1.1.35
   NAD + (S)-3-Hydroxybutyryl-CoA <-> H+ + NADH + Acetoacetyl-CoA  (cytosol)
   Genes: BCPNCO_13885

31. 3-Hydroxypropionyl-CoA hydro-lyase, EC 4.2.1.116
   3-Hydroxypropanoyl-CoA <-> H2O + Acrylyl-CoA  (cytosol)
   Genes: BCPNCO_13905

32. (S)-3-Hydroxydodecanoyl-CoA hydro-lyase, EC 4.2.1.74
   (S)-3-Hydroxydodecanoyl-CoA <-> H2O + (2E)-Dodecenoyl-CoA  (cytosol)
   Genes: BCPNCO_13905

33. (2S,3S)-3-Hydroxy-2-methylbutanoyl-CoA hydro-liase, EC 4.2.1.17
   2-methyl-3-hydroxy-butyryl-CoA <-> H2O + Tiglyl-CoA  (cytosol)
   Genes: BCPNCO_13905

34. Enoyl-CoA-hydratase-1, EC 4.2.1.17
   H2O + H+ + Tiglyl-CoA <-> 3-Hydroxy-2-methyl-butyryl-CoA  (cytosol)
   Genes: BCPNCO_13905

35. (S)-3-Hydroxyisobutyryl-CoA hydro-lyase, EC 4.2.1.17
   H2O + Methacrylyl-CoA <-> (S)-3-Hydroxyisobutyryl-CoA  (cytosol)
   Genes: BCPNCO_13905

36. (S)-3-Hydroxyhexadecanoyl-CoA hydro-lyase, EC 4.2.1.74
   (S)-3-Hydroxyhexadecanoyl-CoA <-> H2O + (2E)-Hexadecenoyl-CoA  (cytosol)
   Genes: BCPNCO_13905

37. (S)-Hydroxydecanoyl-CoA hydro-lyase, EC 4.2.1.74
   (S)-Hydroxydecanoyl-CoA <-> H2O + (2E)-Decenoyl-CoA  (cytosol)
   Genes: BCPNCO_13905

38. (S)-Hydroxyoctanoyl-CoA hydro-lyase, EC 4.2.1.74
   (S)-Hydroxyoctanoyl-CoA <-> H2O + (2E)-Octenoyl-CoA  (cytosol)
   Genes: BCPNCO_13905

39. (S)-Hydroxyhexanoyl-CoA hydro-lyase, EC 4.2.1.74
   (S)-Hydroxyhexanoyl-CoA <-> H2O + (2E)-Hexenoyl-CoA  (cytosol)
   Genes: BCPNCO_13905

40. 3alpha,7alpha,24-trihydroxy-5beta-cholestanoyl-CoA:NAD+ oxidoreductase, EC 1.1.1.35
   NAD + 3alpha,7alpha,24-Trihydroxy-5beta-cholestanoyl-CoA <-> H+ + NADH + 3alpha,7alpha-Dihydroxy-5beta-24-oxocholestanoyl-CoA  (cytosol)
   Genes: BCPNCO_13885

41. acetyl-CoA C-acyltransferase, putative / 3-ketoacyl-CoA thiolase, putative, EC 2.3.1.9, 2.3.1.16
   CoA + 3alpha,7alpha-Dihydroxy-5beta-24-oxocholestanoyl-CoA -> Propionyl-CoA + Chenodeoxyglycocholoyl-CoA  (cytosol)
   Genes: BCPNCO_14705 or BCPNCO_19510

42. 3alpha,7alpha,12alpha,24-tetrahydroxy-5beta-cholestanoyl-CoA:NAD+ oxidoreductase, EC 1.1.1.35
   NAD + 3alpha,7alpha,12alpha,24-Tetrahydroxy-5beta-cholestanoyl-CoA <-> H+ + NADH + 3alpha,7alpha,12alpha-Trihydroxy-5beta-24-oxocholestanoyl-CoA  (cytosol)
   Genes: BCPNCO_13885

43. 3alpha,7alpha,12alpha,24-tetrahydroxy-5beta-cholestanoyl-CoA:NAD+ oxidoreductase, EC 1.1.1.35
   NAD + (24R,25R)-3alpha,7alpha,12alpha,24-Tetrahydroxy-5beta-cholestan-26- oyl-CoA <-> H+ + NADH + 3alpha,7alpha,12alpha-Trihydroxy-5beta-24-oxocholestanoyl-CoA  (cytosol)
   Genes: BCPNCO_13885

44. (3S)-3-Hydroxyacyl-CoA:NAD+ oxidoreductase, EC 1.1.1.35
   NAD + (Hydroxymethylphenyl)succinyl-CoA <-> H+ + NADH + Benzoylsuccinyl-CoA  (cytosol)
   Genes: BCPNCO_13885

45. cis-2-Methyl-5-isopropylhexa-2,5-dienoyl-CoA hydro-lyase, EC 4.2.1.17
   H2O + cis-2-Methyl-5-isopropylhexa-2,5-dienoyl-CoA <-> 3-Hydroxy-2,6-dimethyl-5-methylene-heptanoyl-CoA  (cytosol)
   Genes: BCPNCO_13905

46. trans-2-Methyl-5-isopropylhexa-2,5-dienoyl-CoA hydro-lyase, EC 4.2.1.17
   H2O + trans-2-Methyl-5-isopropylhexa-2,5-dienoyl-CoA <-> 3-Hydroxy-2,6-dimethyl-5-methylene-heptanoyl-CoA  (cytosol)
   Genes: BCPNCO_13905

47. (S)-3-hydroxyacyl-CoA:NAD+ oxidoreductase, EC 1.1.1.35
   H+ + NADH + 3-Oxoadipyl-CoA -> NAD + (3S)-3-Hydroxyadipyl-CoA  (cytosol)
   Genes: BCPNCO_13885

48. (3S)-3-hydroxyacyl-CoA hydro-lyase, EC 4.2.1.17
   H2O + 5-Carboxy-2-pentenoyl-CoA <-> H+ + (3S)-3-Hydroxyadipyl-CoA  (cytosol)
   Genes: BCPNCO_13905

49. (3S)-3-Hydroxyacyl-CoA hydro-lyase, EC 4.2.1.74
   (S)-3-Hydroxyacyl-CoA <-> H2O + trans-2-Enoyl-CoA  (cytosol)
   Genes: BCPNCO_13905

50. (3R)-3-Hydroxyacyl-CoA hydro-lyase, EC 4.2.1.17
   (R)-3-Hydroxyacyl-CoA <-> H2O + cis-2,3-Dehydroacyl-CoA  (cytosol)
   Genes: BCPNCO_13905

51. rxn07679, EC 4.2.1.74
   3-Hydroxy-OPC8-CoA <-> H2O + trans-2-Enoyl-OPC8-CoA  (cytosol)
   Genes: BCPNCO_13905

52. rxn07683, EC 4.2.1.74
   3-Hydroxy-OPC6-CoA <-> H2O + trans-2-Enoyl-OPC6-CoA  (cytosol)
   Genes: BCPNCO_13905

53. rxn07687, EC 4.2.1.74
   3-Hydroxy-OPC4-CoA <-> H2O + trans-2-Enoyl-OPC4-CoA  (cytosol)
   Genes: BCPNCO_13905

54. 3-hydroxy-5-methylhex-4-enoyl-CoA hydro-lyase, EC 4.2.1.17
   H2O + (2E)-5-Methylhexa-2,4-dienoyl-CoA <-> 3-Hydroxy-5-methylhex-4-enoyl-CoA  (cytosol)
   Genes: BCPNCO_13905

55. 3-hydroxy-5-methylhex-4-enoyl-CoA:NAD+ oxidoreductase, EC 1.1.1.35
   NAD + 3-Hydroxy-5-methylhex-4-enoyl-CoA <-> H+ + NADH + 5-Methyl-3-oxo-4-hexenoyl-CoA  (cytosol)
   Genes: BCPNCO_13885

56. 3-hydroxyacyl-CoA dehydratase (3-hydroxyoctadecanoyl-CoA), EC 4.2.1.17
   (S)-3-Hydroxyoctadecanoyl-CoA <-> H2O + (2E)-Octadecenoyl-CoA  (cytosol)
   Genes: BCPNCO_13905

57. 3-hydroxyacyl-CoA dehydrogenase (3-oxooctadecanoyl-CoA), EC 1.1.1.35
   NAD + (S)-3-Hydroxyoctadecanoyl-CoA -> H+ + NADH + 3-Oxostearoyl-CoA  (cytosol)
   Genes: BCPNCO_13885

58. 3-ketoacyl-CoA thiolase, EC 2.3.1.9, 2.3.1.16
   CoA + 3-Oxostearoyl-CoA -> H+ + Acetyl-CoA + Palmitoyl-CoA  (cytosol)
   Genes: BCPNCO_14705 or BCPNCO_19510

59. Enoyl-CoA hydratase, EC 4.2.1.17
   H2O + H+ + Methacrylyl-CoA <-> 3-Hydroxyisobutyryl-CoA  (cytosol)
   Genes: BCPNCO_13905

60. 3-Hydroxy-2-methylpropanoate:NAD+ oxidoreductase, EC 1.1.1.35
   NAD + (2R)-3-hydroxy-2-methylpropanoate <-> H+ + NADH + (2S)-2-methyl-3-oxopropanoate  (cytosol)
   Genes: BCPNCO_13885 or BCPNCO_17085

Genes: BCPNCO_14705, BCPNCO_19510, BCPNCO_13885, BCPNCO_13905, BCPNCO_17085

Subsystem: fatty acid beta-oxidation VI (peroxisome)